Glycerophospholipid metabolism in Streptococcus dysgalactiae subsp. equisimilis AC-2713
Subsystem of KBase model GCF_000317855.1, a genome-scale metabolic model of Streptococcus dysgalactiae subsp. equisimilis AC-2713. It holds 45 reactions and 9 genes.
The model file names no subsystems; reactions are grouped by the subsystem or pathway that their identifiers have in BiGG, VMH, KEGG or MetaCyc, so a group may be only a fragment of its pathway.

1. diacylglycerol kinase (n-C14:1) (rxn08296_c0), EC 2.7.1.107
   ATP + 1,2-Diacyl-sn-glycerol ditetradec-7-enoyl <=> ADP + 1,2-ditetradec-7-enoyl-sn-glycerol 3-phosphate  (cytosol)
   Genes: SDSE_RS13120

2. CDP-diacylglycerol synthetase (n-C14:1) (rxn08308_c0), EC 2.7.7.41
   CTP + 1,2-ditetradec-7-enoyl-sn-glycerol 3-phosphate <=> PPi + H+ + CDP-1,2-ditetradec-7-enoylglycerol  (cytosol)
   Genes: SDSE_RS11855

3. Phosphatidylglycerol synthase (n-C14:1) (rxn09110_c0), EC 2.7.8.5
   Glycerol-3-phosphate + CDP-1,2-ditetradec-7-enoylglycerol <=> CMP + Phosphatidylglycerophosphate ditetradec-7-enoyl  (cytosol)
   Genes: SDSE_RS21180

4. Glycerophosphodiester phosphodiesterase (Glycerophosphoglycerol) (rxn08669_c0), EC 3.1.4.46
   H2O + Glycerophosphoglycerol => H+ + Glycerol-3-phosphate + Glycerol  (cytosol)
   Genes: SDSE_RS14565

5. sn-Glycerol-3-phosphate:oxygen 2-oxidoreductase (rxn00614_c0), EC 1.1.3.21
   O2 + Glycerol-3-phosphate => H2O2 + Glycerone-phosphate  (cytosol)
   Genes: SDSE_RS19170

6. sn-Glycerol-3-phosphate:NADP+ 2-oxidoreductase (rxn00612_c0), EC 1.1.1.94
   NADP + Glycerol-3-phosphate <=> NADPH + H+ + Glycerone-phosphate  (cytosol)
   Genes: SDSE_RS20280

7. sn-Glycerol-3-phosphate:NAD+ 2-oxidoreductase (rxn00611_c0), EC 1.1.1.8, 1.1.1.94
   NAD + Glycerol-3-phosphate <=> NADH + H+ + Glycerone-phosphate  (cytosol)
   Genes: SDSE_RS20280

8. glycerol-3-phosphate acyltransferase (C18:0) (rxn08551_c0), EC 2.3.1.15
   H+ + Glycerol-3-phosphate + Octadecanoyl-ACP => ACP + 1-octadecanoyl-sn-glycerol 3-phosphate  (cytosol)
   Genes: SDSE_RS10850 and SDSE_RS15995

9. 1-octadecanoyl-sn-glycerol 3-phosphate O-acyltransferase (n-C18:0) (rxn08088_c0), EC 2.3.1.51
   2 H+ + Octadecanoyl-ACP + 1-octadecanoyl-sn-glycerol 3-phosphate => ACP + 1,2-dioctadecanoyl-sn-glycerol 3-phosphate  (cytosol)
   Genes: SDSE_RS17885

10. CDP-diacylglycerol synthetase (n-C18:0) (rxn08311_c0), EC 2.7.7.41
   CTP + 1,2-dioctadecanoyl-sn-glycerol 3-phosphate <=> PPi + H+ + CDP-1,2-dioctadecanoylglycerol  (cytosol)
   Genes: SDSE_RS11855

11. Phosphatidylglycerol synthase (n-C18:0) (rxn09113_c0), EC 2.7.8.5
   Glycerol-3-phosphate + CDP-1,2-dioctadecanoylglycerol <=> CMP + Phosphatidylglycerophosphate dioctadecanoyl  (cytosol)
   Genes: SDSE_RS21180

12. phosphatidylglycerol phosphate phosphatase (n-C18:0) (rxn09106_c0), EC 3.1.3.27
   H2O + Phosphatidylglycerophosphate dioctadecanoyl => Phosphate + H+ + Phosphatidylglycerol dioctadecanoyl  (cytosol)

13. Phosphatidylserine syntase (n-C18:0) (rxn09210_c0), EC 2.7.8.8
   L-Serine + CDP-1,2-dioctadecanoylglycerol => CMP + 2 H+ + phosphatidylserine dioctadecanoyl  (cytosol)

14. Phosphatidylserine decarboxylase (n-C18:0) (rxn09202_c0), EC 4.1.1.65
   2 H+ + phosphatidylserine dioctadecanoyl => CO2 + phosphatidylethanolamine dioctadecanoyl  (cytosol)

15. diacylglycerol kinase (n-C18:0) (rxn08299_c0), EC 2.7.1.107
   ATP + 1,2-Diacyl-sn-glycerol dioctadecanoyl <=> ADP + 1,2-dioctadecanoyl-sn-glycerol 3-phosphate  (cytosol)
   Genes: SDSE_RS13120

16. Phosphatidylglycerol synthase (n-C16:0) (rxn09111_c0), EC 2.7.8.5
   Glycerol-3-phosphate + CDP-1,2-dihexadecanoylglycerol <=> CMP + Phosphatidylglycerophosphate dihexadecanoyl  (cytosol)
   Genes: SDSE_RS21180

17. Phosphatidylglycerol synthase (n-C18:1) (rxn09114_c0), EC 2.7.8.5
   Glycerol-3-phosphate + CDP-1,2-dioctadec-11-enoylglycerol <=> CMP + Phosphatidylglycerophosphate dioctadec-11-enoyl  (cytosol)
   Genes: SDSE_RS21180

18. glycerol-3-phosphate acyltransferase (C12:0) (rxn08546_c0), EC 2.3.1.15
   Glycerol-3-phosphate + Dodecanoyl-ACP => ACP + 1-dodecanoyl-sn-glycerol 3-phosphate  (cytosol)
   Genes: SDSE_RS10850 and SDSE_RS15995

19. 1-tetradecanoyl-sn-glycerol 3-phosphate O-acyltransferase (n-C12:0) (rxn08083_c0), EC 2.3.1.51
   H+ + Dodecanoyl-ACP + 1-dodecanoyl-sn-glycerol 3-phosphate => ACP + 1,2-didodecanoyl-sn-glycerol 3-phosphate  (cytosol)
   Genes: SDSE_RS17885

20. CDP-diacylglycerol synthetase (n-C12:0) (rxn08306_c0), EC 2.7.7.41
   CTP + 1,2-didodecanoyl-sn-glycerol 3-phosphate <=> PPi + H+ + CDP-1,2-didodecanoylglycerol  (cytosol)
   Genes: SDSE_RS11855

21. Phosphatidylglycerol synthase (n-C12:0) (rxn09108_c0), EC 2.7.8.5
   Glycerol-3-phosphate + CDP-1,2-didodecanoylglycerol <=> CMP + Phosphatidylglycerophosphate didodecanoyl  (cytosol)
   Genes: SDSE_RS21180

22. diacylglycerol kinase (n-C12:0) (rxn08294_c0), EC 2.7.1.107
   ATP + 1,2-Diacyl-sn-glycerol didodecanoyl <=> ADP + 1,2-didodecanoyl-sn-glycerol 3-phosphate  (cytosol)
   Genes: SDSE_RS13120

23. glycerol-3-phosphate acyltransferase (C14:0) (rxn08547_c0), EC 2.3.1.15
   Glycerol-3-phosphate + Myristoyl-ACP => ACP + 1-tetradecanoyl-sn-glycerol 3-phosphate  (cytosol)
   Genes: SDSE_RS10850 and SDSE_RS15995

24. 1-tetradecanoyl-sn-glycerol 3-phosphate O-acyltransferase (n-C14:0) (rxn08084_c0), EC 2.3.1.51
   H+ + Myristoyl-ACP + 1-tetradecanoyl-sn-glycerol 3-phosphate => ACP + 1,2-ditetradecanoyl-sn-glycerol 3-phosphate  (cytosol)
   Genes: SDSE_RS17885

25. CDP-diacylglycerol synthetase (n-C14:0) (rxn08307_c0), EC 2.7.7.41
   CTP + 1,2-ditetradecanoyl-sn-glycerol 3-phosphate <=> PPi + H+ + CDP-1,2-ditetradecanoylglycerol  (cytosol)
   Genes: SDSE_RS11855

26. Phosphatidylglycerol synthase (n-C14:0) (rxn09109_c0), EC 2.7.8.5
   Glycerol-3-phosphate + CDP-1,2-ditetradecanoylglycerol <=> CMP + Phosphatidylglycerophosphate ditetradecanoyl  (cytosol)
   Genes: SDSE_RS21180

27. diacylglycerol kinase (n-C14:0) (rxn08295_c0), EC 2.7.1.107
   ATP + 1,2-Diacyl-sn-glycerol ditetradecanoyl <=> ADP + 1,2-ditetradecanoyl-sn-glycerol 3-phosphate  (cytosol)
   Genes: SDSE_RS13120

28. glycerol-3-phosphate acyltransferase (C18:1) (rxn08552_c0), EC 2.3.1.15
   2 H+ + Glycerol-3-phosphate + Octadecenoyl-ACP => ACP + 1-octadec-11-enoyl-sn-glycerol 3-phosphate  (cytosol)
   Genes: SDSE_RS10850 and SDSE_RS15995

29. 1-octadec-7-enoyl-sn-glycerol 3-phosphate O-acyltransferase (n-C18:1) (rxn08089_c0), EC 2.3.1.51
   H+ + Octadecenoyl-ACP + 1-octadec-11-enoyl-sn-glycerol 3-phosphate => ACP + 1,2-dioctadec-11-enoyl-sn-glycerol 3-phosphate  (cytosol)
   Genes: SDSE_RS17885

30. diacylglycerol kinase (n-C18:1) (rxn08300_c0), EC 2.7.1.107
   ATP + 1,2-Diacyl-sn-glycerol dioctadec-11-enoyl <=> ADP + 1,2-dioctadec-11-enoyl-sn-glycerol 3-phosphate  (cytosol)
   Genes: SDSE_RS13120

31. CDP-diacylglycerol synthetase (n-C18:1) (rxn08312_c0), EC 2.7.7.41
   CTP + 1,2-dioctadec-11-enoyl-sn-glycerol 3-phosphate <=> PPi + H+ + CDP-1,2-dioctadec-11-enoylglycerol  (cytosol)
   Genes: SDSE_RS11855

32. glycerol-3-phosphate acyltransferase (C14:1) (rxn08548_c0), EC 2.3.1.15
   2 H+ + Glycerol-3-phosphate + Tetradecenoyl-ACP => ACP + 1-tetradec-7-enoyl-sn-glycerol 3-phosphate  (cytosol)
   Genes: SDSE_RS10850 and SDSE_RS15995

33. 1-tetradec-7-enoyl-sn-glycerol 3-phosphate O-acyltransferase (n-C14:1) (rxn08085_c0), EC 2.3.1.51
   H+ + Tetradecenoyl-ACP + 1-tetradec-7-enoyl-sn-glycerol 3-phosphate => ACP + 1,2-ditetradec-7-enoyl-sn-glycerol 3-phosphate  (cytosol)
   Genes: SDSE_RS17885

34. glycerol-3-phosphate acyltransferase (C16:1) (rxn08550_c0), EC 2.3.1.15
   2 H+ + Glycerol-3-phosphate + Hexadecenoyl-ACP => ACP + 1-hexadec-9-enoyl-sn-glycerol 3-phosphate  (cytosol)
   Genes: SDSE_RS10850 and SDSE_RS15995

35. 1-hexadec-7-enoyl-sn-glycerol 3-phosphate O-acyltransferase (n-C16:1) (rxn08087_c0), EC 2.3.1.51
   H+ + Hexadecenoyl-ACP + 1-hexadec-9-enoyl-sn-glycerol 3-phosphate => ACP + 1,2-dihexadec-9-enoyl-sn-glycerol 3-phosphate  (cytosol)
   Genes: SDSE_RS17885

36. CDP-diacylglycerol synthetase (n-C16:1) (rxn08310_c0), EC 2.7.7.41
   CTP + 1,2-dihexadec-9-enoyl-sn-glycerol 3-phosphate <=> PPi + H+ + CDP-1,2-dihexadec-9-enoylglycerol  (cytosol)
   Genes: SDSE_RS11855

37. Phosphatidylglycerol synthase (n-C16:1) (rxn09112_c0), EC 2.7.8.5
   Glycerol-3-phosphate + CDP-1,2-dihexadec-9-enoylglycerol <=> CMP + Phosphatidylglycerophosphate dihexadec-9-enoyl  (cytosol)
   Genes: SDSE_RS21180

38. diacylglycerol kinase (n-C16:1) (rxn08298_c0), EC 2.7.1.107
   ATP + 1,2-Diacyl-sn-glycerol dihexadec-9-enoyl <=> ADP + 1,2-dihexadec-9-enoyl-sn-glycerol 3-phosphate  (cytosol)
   Genes: SDSE_RS13120

39. glycerol-3-phosphate acyltransferase (C16:0) (rxn08549_c0), EC 2.3.1.15
   2 H+ + Glycerol-3-phosphate + Palmitoyl-ACP => ACP + 1-hexadecanoyl-sn-glycerol 3-phosphate  (cytosol)
   Genes: SDSE_RS10850 and SDSE_RS15995

40. 1-hexadecanoyl-sn-glycerol 3-phosphate O-acyltransferase (n-C16:0) (rxn08086_c0), EC 2.3.1.51
   H+ + Palmitoyl-ACP + 1-hexadecanoyl-sn-glycerol 3-phosphate => ACP + 1,2-dihexadecanoyl-sn-glycerol 3-phosphate  (cytosol)
   Genes: SDSE_RS17885

41. diacylglycerol kinase (n-C16:0) (rxn08297_c0), EC 2.7.1.107
   ATP + 1,2-Diacyl-sn-glycerol dihexadecanoyl <=> ADP + 1,2-dihexadecanoyl-sn-glycerol 3-phosphate  (cytosol)
   Genes: SDSE_RS13120

42. CDP-diacylglycerol synthetase (n-C16:0) (rxn08309_c0), EC 2.7.7.41
   CTP + 1,2-dihexadecanoyl-sn-glycerol 3-phosphate <=> PPi + H+ + CDP-1,2-dihexadecanoylglycerol  (cytosol)
   Genes: SDSE_RS11855

43. CTP:sn-glycerol-3-phosphate cytidylyltransferase (rxn00621_c0), EC 2.7.7.39
   CTP + Glycerol-3-phosphate => PPi + CDPglycerol  (cytosol)

44. sn-Glycero-3-phosphocholine glycerophosphohydrolase (rxn00758_c0), EC 3.1.4.2, 3.1.4.46
   H2O + Glycerophosphocholine => H+ + Glycerol-3-phosphate + Choline  (cytosol)
   Genes: SDSE_RS14565

45. sn-Glycero-3-phosphoethanolamine glycerophosphohydrolase (rxn01073_c0), EC 3.1.4.2, 3.1.4.46
   H2O + Glycerophosphoethanolamine => H+ + Glycerol-3-phosphate + Aminoethanol  (cytosol)
   Genes: SDSE_RS14565